Alternate Carbon and Nitrogen source, Hydroxy proline metabolism in an organism or community that the file does not name
Subsystem of 1018_or_mb1_mdr_rdr_dp_mb2_lib_bz_fix (JorgeAEP/JorgeEspejel_MasterThesis), a genome-scale metabolic model of an organism or community that the file does not name. It holds 3 reactions and 2 genes.
The model file names no subsystems; reactions are grouped by the subsystem or pathway that their identifiers have in BiGG, VMH, KEGG or MetaCyc, so a group may be only a fragment of its pathway.

1. 4 hydroxyproline epimerase (4HPROE)
   Trans 4 Hydroxy L proline ⇌ Cis 4 Hydroxy D proline  (cytosol)

2. Cis 4 hydroxy D proline oxidase (4HDPROO)
   Cis 4 Hydroxy D proline + 2 Ferricytochrome c C42H52FeN8O6S2 → 1 pyrroline 4 hydroxy 2 carboxylate + 2 Ferrocytochrome c C42H53FeN8O6S2 + 3 H+  (cytosol)
   Genes: ALHEKM_05063

3. 1 Pyrroline 4 hydroxy 2 carboxylate aminohydrolase  decyclizing (1PY4h3cAH)
   1 pyrroline 4 hydroxy 2 carboxylate + H2O + H+ → 2 5 Dioxopentanoate + Ammonium  (cytosol)
   Genes: ALHEKM_03763

Genes: ALHEKM_03763, ALHEKM_05063